Vitamin B6 metabolism in Faecalicatena fissicatena (metagenomic species pangenome msp_1747)
Subsystem of Gut microbiome atlas model msp_1747, a genome-scale metabolic model of Faecalicatena fissicatena (metagenomic species pangenome msp_1747). It holds 8 reactions.
The model file names no subsystems; reactions are grouped by the subsystem or pathway that their identifiers have in BiGG, VMH, KEGG or MetaCyc, so a group may be only a fragment of its pathway.

reaction | equation | compartment | EC | gene rule | PMID
ATP:pyridoxal 5'-phosphotransferase | ATP + Pyridoxal => ADP + Pyridoxal phosphate | cytosol | 2.7.1.35 | - | -
Pyridoxine:NADP+ 4-oxidoreductase | NADPH + H+ + Pyridoxal => NADP + Pyridoxol | cytosol | 1.1.1.65 | - | -
ATP:pyridoxal 5'-phosphotransferase | ATP + Pyridoxol => ADP + Pyridoxine phosphate | cytosol | 2.7.1.35 | - | -
ATP:pyridoxal 5'-phosphotransferase | ATP + PM => ADP + Pyridoxamine phosphate | cytosol | 2.7.1.35 | - | -
4-Pyridoxolactone lactonohydrolase | H2O + 4-Pyridoxolactone => H+ + 4-Pyridoxate | cytosol | 3.1.1.27 | - | -
O-Phospho-4-hydroxy-L-threonine:2-oxoglutarate aminotransferase | 2-Oxoglutarate + 4-(Phosphonooxy)-threonine <=> L-Glutamate + 2-Oxo-3-hydroxy-4-phosphobutanoate | cytosol | 2.6.1.52 | - | -
O-Phospho-4-hydroxy-L-threonine phospho-lyase (adding water) | H2O + 4-(Phosphonooxy)-threonine => Phosphate + H+ + 4-Hydroxy-L-threonine | cytosol | 4.2.3.1 | - | -
pyridoxine 5'-phosphate synthase | 1-deoxy-D-xylulose5-phosphate + 3-Amino-2-oxopropyl phosphate => 2 H2O + Phosphate + 2 H+ + Pyridoxine phosphate | cytosol | 2.6.99.2 | - | -